Fructose and mannose metabolism in an organism or community that the file does not name
Subsystem of TBhypo3219_SEED_model (celawson87/reverseEcology), a genome-scale metabolic model of an organism or community that the file does not name. It holds 3 reactions and 4 genes.
The model file names no subsystems; reactions are grouped by the subsystem or pathway that their identifiers have in BiGG, VMH, KEGG or MetaCyc, so a group may be only a fragment of its pathway.

1. D-Mannose 6-phosphate 1,6-phosphomutase, EC 5.4.2.8
   D-mannose-6-phosphate <-> D-Mannose1-phosphate  (cytosol_0)
   Genes: kb|g.261656.CDS.16 or kb|g.261656.CDS.724

2. GDP:D-mannose-1-phosphate guanylyltransferase, EC 2.7.7.22
   D-Mannose1-phosphate + GDP <-> H+ + Phosphate + GDP-mannose  (cytosol_0)
   Genes: kb|g.261656.CDS.608

3. GDPmannose 4,6-hydro-lyase, EC 4.2.1.47
   GDP-mannose -> H2O + GDP-4-dehydro-D-rhamnose  (cytosol_0)
   Genes: kb|g.261656.CDS.981

Genes: kb|g.261656.CDS.608, kb|g.261656.CDS.981, kb|g.261656.CDS.16, kb|g.261656.CDS.724